blankName (QuantitativeBiology/ai-hackathon-humangem): Transport reactions (part 12 of 19)
Organism: Homo sapiens
4157 reactions and 563 genes.

2351. MAR02040
   estrone [cytosol] ⇌ estrone [lysosome]

2352. MAR02087
   4-hydroxy-17beta-estradiol [cytosol] ⇌ 4-hydroxy-17beta-estradiol [lysosome]

2353. MAR02090
   17beta-estradiol-3,4-semiquinone [cytosol] ⇌ 17beta-estradiol-3,4-semiquinone [lysosome]

2354. MAR02101
   17beta-estradiol-2,3-semiquinone [cytosol] ⇌ 17beta-estradiol-2,3-semiquinone [lysosome]

2355. MAR03987
   chitobiose [extracellular] → chitobiose [lysosome]
   Evidence: PMID 17267599

2356. MAR04887
   H2O [cytosol] → H2O [lysosome]
   Evidence: PMID 3888072, 4684694

2357. MAR04903
   O2 [cytosol] ⇌ O2 [lysosome]

2358. ATP:ADP phosphatransferase
   ADP [lysosome] + ATP [cytosol] → ADP [cytosol] + ATP [lysosome]
   Genes: NME3 or NME4 or NME7 or AK9 or NME6 or NME1 or NME2
   Evidence: PMID 1459, 18406340, 8132483, 14598172

2359. MAR04962
   N-acetylglucosamine [lysosome] → N-acetylglucosamine [cytosol]
   Evidence: PMID 3988731, 6706970, 7050120

2360. MAR04960
   N-acetylglucosamine [cytosol] ⇌ N-acetylglucosamine [endoplasmic reticulum]
   Evidence: PMID 3988731, 6706970, 7050120

2361. MAR04961
   N-acetylglucosamine [lysosome] ⇌ N-acetylglucosamine [endoplasmic reticulum]
   Evidence: PMID 3988731, 6706970, 7050120

2362. MAR05047
   Pi [lysosome] → Pi [cytosol]
   Genes: SLC25A19
   Evidence: PMID 8691743

2363. MAR05048
   arginine [lysosome] → arginine [cytosol]
   Genes: SLC36A1
   Evidence: PMID 17466261, 7718542, 10049700, 10072483, 10391915, 10574970, 11004451, 11311135, 11389679, 11557028, 11564694, 11742812, 11827462, 12117417, 12824232, 14574404, 14770310, 7690540, 9751058, 9759917, 12883891, 16288981, 1904693, 4424190, 6432599, 9868191, 15465786, 16082501

2364. MAR05049
   asparagine [lysosome] → asparagine [cytosol]
   Genes: SLC36A1
   Evidence: PMID 11452978

2365. MAR05050
   aspartate [lysosome] → aspartate [cytosol]
   Genes: SLC36A1

2366. MAR05051
   cysteine [lysosome] → cysteine [cytosol]
   Genes: SLC36A1
   Evidence: PMID 911815

2367. MAR05052
   glutamine [lysosome] → glutamine [cytosol]
   Genes: SLC36A1
   Evidence: PMID 11311135, 11742806, 15280038, 16785209, 9829974

2368. MAR05053
   glycine [lysosome] → glycine [cytosol]
   Genes: SLC36A1
   Evidence: PMID 16171773, 911815

2369. MAR05054
   histidine [lysosome] → histidine [cytosol]
   Genes: SLC36A1
   Evidence: PMID 14770310, 11004451, 15465786, 16082501, 17466261, 7718542, 10049700, 10072483, 10391915, 10574970, 11311135, 11389679, 11557028, 11564694, 11742812, 11827462, 12117417, 12824232, 14574404, 7690540, 9751058, 9759917, 12883891, 16288981, 1904693, 4424190, 6432599, 9868191

2370. MAR05055
   leucine [lysosome] → leucine [cytosol]
   Genes: SLC36A1
   Evidence: PMID 911815, 12930836, 16288981

2371. MAR05056
   lysine [lysosome] → lysine [cytosol]
   Genes: SLC36A1
   Evidence: PMID 17466261, 7718542, 10049700, 10072483, 10391915, 10574970, 11004451, 11311135, 11389679, 11557028, 11564694, 11742812, 11827462, 12117417, 12824232, 14574404, 14770310, 7690540, 9751058, 9759917, 12883891, 16288981, 1904693, 4424190, 6432599, 9868191, 15465786, 16082501

2372. MAR05057
   methionine [lysosome] → methionine [cytosol]
   Genes: SLC36A1
   Evidence: PMID 12930836, 16288981, 911815, 10049700, 10574970, 11389679, 11557028, 11564694, 12824232, 14574404

2373. MAR05058
   phenylalanine [lysosome] → phenylalanine [cytosol]
   Genes: SLC36A1
   Evidence: PMID 10049700, 10574970, 11389679, 11557028, 11564694, 12824232, 14574404

2374. MAR05059
   proline [lysosome] → proline [cytosol]
   Genes: SLC36A1
   Evidence: PMID 11004451, 911815

2375. MAR05060
   serine [lysosome] → serine [cytosol]
   Genes: SLC36A1
   Evidence: PMID 11004451, 911815

2376. MAR05061
   tryptophan [lysosome] → tryptophan [cytosol]
   Genes: SLC36A1

2377. MAR05062
   tyrosine [lysosome] → tyrosine [cytosol]
   Genes: OCA2 or SLC36A1
   Evidence: PMID 12930836, 16288981, 911815, 10049700, 10574970, 11389679, 11557028, 11564694, 12824232, 14574404

2378. MAR05063
   valine [lysosome] → valine [cytosol]
   Genes: SLC36A1

2379. MAR05064
   alanine [lysosome] → alanine [cytosol]
   Genes: SLC36A1
   Evidence: PMID 4684694, 911815

2380. MAR05065
   isoleucine [lysosome] → isoleucine [cytosol]
   Genes: SLC36A1
   Evidence: PMID 11004451, 11078698, 11311135, 11742806, 16785209, 911815

2381. MAR05066
   threonine [lysosome] → threonine [cytosol]
   Genes: SLC36A1
   Evidence: PMID 911815

2382. MAR05067
   glutamate [lysosome] → glutamate [cytosol]
   Genes: SLC36A1

2383. MAR05226
   GM2A [cytosol] → GM2A [lysosome]

2384. MAR05228
   apocytochrome-C [cytosol] → apocytochrome-C [lysosome]

2385. MAR05230
   LPL [cytosol] → LPL [lysosome]

2386. MAR07199
   [protein]-L-serine [cytosol] ⇌ [protein]-L-serine [lysosome]

2387. MAR07198
   [protein]-L-serine [lysosome] ⇌ [protein]-L-serine [endoplasmic reticulum]

2388. MAR07432
   [protein]-L-serine [Golgi apparatus] ⇌ [protein]-L-serine [lysosome]

2389. MAR07252
   D-xylose [lysosome] → D-xylose [cytosol]

2390. MAR08867
   D-xylose [cytosol] ⇌ D-xylose [extracellular]
   Genes: SLC2A3

2391. MAR07283
   [protein]-L-asparagine [cytosol] ⇌ [protein]-L-asparagine [lysosome]

2392. MAR07284
   [protein]-L-asparagine [lysosome] ⇌ [protein]-L-asparagine [endoplasmic reticulum]

2393. MAR07430
   mannose [lysosome] → mannose [cytosol]

2394. MAR04973
   mannose [cytosol] ⇌ mannose [extracellular]
   Genes: SLC2A3 or SLC2A1 or SLC2A2
   Evidence: PMID 12750891

2395. MAR04975
   mannose [extracellular] + Na+ [extracellular] → mannose [cytosol] + Na+ [cytosol]
   Genes: SLC5A9

2396. MAR07470
   UDP-N-acetyl-D-galactosamine [cytosol] ⇌ UDP-N-acetyl-D-galactosamine [lysosome]

2397. MAR07710
   adenine [cytosol] ⇌ adenine [lysosome]
   Genes: SLC29A3

2398. MAR07711
   AMP [cytosol] ⇌ AMP [lysosome]

2399. MAR07720
   CMP [cytosol] ⇌ CMP [lysosome]

2400. MAR07724
   dTMP [cytosol] ⇌ dTMP [lysosome]

2401. MAR07730
   CoA [cytosol] ⇌ CoA [lysosome]

2402. MAR07732
   dephospho-CoA [cytosol] ⇌ dephospho-CoA [lysosome]

2403. MAR07762
   H2O2 [cytosol] ⇌ H2O2 [lysosome]

2404. MAR07799
   ATP [cytosol] + 3 H+ [cytosol] + H2O [cytosol] → ADP [cytosol] + 4 H+ [lysosome] + Pi [cytosol]
   Genes: ATP6V0A1 or ATP6V1H or ATP6AP1 or ATP6V0A4 or TCIRG1 or ATP6V0B or ATP6V0D2 or ATP6V0D1 or ATP6V0A2 or ATP6V0C

2405. MAR07907
   de-Fuc form of PA6 [extracellular] → de-Fuc form of PA6 [lysosome]

2406. MAR07927
   10-formyl-THF [cytosol] ⇌ 10-formyl-THF [lysosome]

2407. MAR08118
   pentaglutamyl-folate(DHF) [cytosol] → pentaglutamyl-folate(DHF) [lysosome]

2408. MAR08131
   dihydrofolate [cytosol] ⇌ dihydrofolate [lysosome]

2409. MAR08196
   beta-GalNAc-globoside [cytosol] ⇌ beta-GalNAc-globoside [lysosome]

2410. MAR08200
   alpha-GalNAc-globoside [cytosol] ⇌ alpha-GalNAc-globoside [lysosome]

2411. MAR08203
   globoside [cytosol] ⇌ globoside [lysosome]

2412. MAR08208
   sulfatide galactocerebroside [cytosol] ⇌ sulfatide galactocerebroside [lysosome]

2413. MAR08216
   digalactosylceramide [cytosol] ⇌ digalactosylceramide [lysosome]

2414. MAR08370
   N-acetylgalactosamine [lysosome] → N-acetylgalactosamine [cytosol]

2415. MAR08193
   N-acetylgalactosamine [cytosol] ⇌ N-acetylgalactosamine [Golgi apparatus]

2416. N-Acetylgalactosamine Export
   N-acetylgalactosamine [cytosol] → N-acetylgalactosamine [extracellular]
   Evidence: PMID 25901891

2417. MAR08491
   dAMP [cytosol] ⇌ dAMP [lysosome]

2418. MAR08588
   maltose [cytosol] ⇌ maltose [lysosome]

2419. MAR08590
   maltotriose [cytosol] ⇌ maltotriose [lysosome]

2420. MAR08753
   methanol [cytosol] ⇌ methanol [lysosome]

2421. MAR08765
   galactose [lysosome] → galactose [cytosol]

2422. MAR04858
   galactose [cytosol] ⇌ galactose [extracellular]
   Genes: SLC2A3 or SLC2A1 or SLC2A8 or SLC2A2 or SLC2A10
   Evidence: PMID 11780753, 11882499, 12750891, 16669350, 1701966, 3399500

2423. MAR08876
   galactose [extracellular] + Na+ [extracellular] → galactose [cytosol] + Na+ [cytosol]
   Genes: SLC5A9

2424. D-Galactose Transport via Proton Symport, EC 2.4.1.92
   galactose [extracellular] + 2 H+ [extracellular] ⇌ galactose [cytosol] + 2 H+ [cytosol]
   Genes: SLC5A1
   Evidence: PMID 11024018, 11034615, 12748858, 2490366, 8063771

2425. MAR08877
   galactose [extracellular] + 2 Na+ [extracellular] → galactose [cytosol] + 2 Na+ [cytosol]
   Genes: SLC5A1

2426. MAR08858
   UDP [cytosol] ⇌ UDP [lysosome]

2427. MAR08875
   6-deoxy-L-galactose [lysosome] → 6-deoxy-L-galactose [cytosol]

2428. MAR08885
   glucose [lysosome] → glucose [cytosol]

2429. MAR05029
   glucose [cytosol] ⇌ glucose [extracellular]
   Genes: SLC2A3 or SLC2A9 or SLC2A1 or SLC2A11 or SLC2A8 or SLC2A5 or SLC2A12 or SLC2A6 or SLC2A2 or SLC2A14 or SLC2A4 or SLC2A7 or SLC2A10
   Evidence: PMID 11780753, 11780754, 11882499, 16314530, 16669350, 9770484

2430. MAR05450
   glucose [extracellular] + Na+ [extracellular] → glucose [cytosol] + Na+ [cytosol]
   Genes: SLC5A9 or SLC5A2 or SLC5A12 or SLC5A10 or SLC5A11
   Evidence: PMID 12748858

2431. MAR07675
   glucose [cytosol] ⇌ glucose [Golgi apparatus]
   Genes: SLC2A1

2432. MAR05027
   glucose [cytosol] ⇌ glucose [endoplasmic reticulum]
   Genes: SLC2A1
   Evidence: PMID 11780753, 11780754, 11882499, 16314530, 16669350, 9770484

2433. Glucose Transport via Membrane Vesicle, EC 3.2.1.31
   glucose [endoplasmic reticulum] → glucose [extracellular]
   Evidence: PMID 11882499

2434. MAR08884
   glucose [extracellular] + 2 Na+ [extracellular] → glucose [cytosol] + 2 Na+ [cytosol]
   Genes: SLC5A1

2435. Transport of D-Glucose  via Proton Symport, EC 3.2.1.50
   glucose [extracellular] + 2 H+ [extracellular] ⇌ glucose [cytosol] + 2 H+ [cytosol]
   Genes: SLC5A1
   Evidence: PMID 11024018, 11034615, 12748858, 2490366, 8063771

2436. MAR08908
   H+ [cytosol] + L-iduronic acid [cytosol] ⇌ H+ [lysosome] + L-iduronic acid [lysosome]
   Genes: SLC17A5

2437. MAR09672
   fatty acid pool [lysosome] → fatty acid pool [cytosol]

2438. MAR08720
   fatty acid pool [cytosol] → fatty acid pool [extracellular]

2439. fatty acid pool transport (Cytosol to Peroxisome)
   fatty acid pool [cytosol] ⇌ fatty acid pool [peroxisome]

2440. MAR00612
   CDP-diacylglycerol-LD-PI pool [lysosome] → CDP-diacylglycerol-LD-PI pool [endoplasmic reticulum]

2441. MAR05248
   TAG-LD pool [lysosome] → TAG-LD pool [endoplasmic reticulum]
   Evidence: PMID 10856719

2442. MAR00664
   TAG-LD pool [cytosol] ⇌ TAG-LD pool [endoplasmic reticulum]
   Genes: DAGLA or DAGLB
   Evidence: PMID 10856719

2443. MAR05250
   PI pool [lysosome] → PI pool [endoplasmic reticulum]

2444. MAR00467
   PI pool [cytosol] ⇌ PI pool [endoplasmic reticulum]

2445. MAR05251
   PC-LD pool [lysosome] → PC-LD pool [endoplasmic reticulum]

2446. MAR00461
   PC-LD pool [cytosol] ⇌ PC-LD pool [endoplasmic reticulum]
   Genes: PCTP

2447. MAR05252
   PE-LD pool [lysosome] → PE-LD pool [endoplasmic reticulum]

2448. Transport of Lysophosphatidylethanolamine
   2 PE-LD pool [cytosol] ⇌ 2 PE-LD pool [endoplasmic reticulum]
   Genes: FABP1
   Evidence: PMID 9555061, 18511927, 9054409, 9082452, 19019918
   Note: https://doi.org/doi:10.7282/T3VX0GPX

2449. MAR05253
   PS-LD pool [lysosome] → PS-LD pool [endoplasmic reticulum]

2450. MAR00466
   PS-LD pool [cytosol] ⇌ PS-LD pool [endoplasmic reticulum]

2451. MAR05255
   2-lysolecithin pool [lysosome] → 2-lysolecithin pool [endoplasmic reticulum]

2452. MAR00462
   2-lysolecithin pool [cytosol] ⇌ 2-lysolecithin pool [endoplasmic reticulum]

2453. MAR09738
   (10Z)-heptadecenoic acid [lysosome] → (10Z)-heptadecenoic acid [cytosol]

2454. MAR09739
   (11Z,14Z)-eicosadienoic acid [lysosome] → (11Z,14Z)-eicosadienoic acid [cytosol]

2455. MAR09740
   (11Z,14Z,17Z)-eicosatrienoic acid [lysosome] → (11Z,14Z,17Z)-eicosatrienoic acid [cytosol]

2456. MAR09741
   (13Z)-eicosenoic acid [lysosome] → (13Z)-eicosenoic acid [cytosol]

2457. MAR09742
   (13Z)-octadecenoic acid [lysosome] → (13Z)-octadecenoic acid [cytosol]

2458. MAR09743
   (13Z,16Z)-docosadienoic acid [lysosome] → (13Z,16Z)-docosadienoic acid [cytosol]

2459. MAR09744
   (4Z,7Z,10Z,13Z,16Z)-DPA [lysosome] → (4Z,7Z,10Z,13Z,16Z)-DPA [cytosol]

2460. MAR09745
   (6Z,9Z)-octadecadienoic acid [lysosome] → (6Z,9Z)-octadecadienoic acid [cytosol]

2461. MAR09746
   (6Z,9Z,12Z,15Z,18Z)-TPA [lysosome] → (6Z,9Z,12Z,15Z,18Z)-TPA [cytosol]

2462. MAR09747
   (6Z,9Z,12Z,15Z,18Z,21Z)-THA [lysosome] → (6Z,9Z,12Z,15Z,18Z,21Z)-THA [cytosol]

2463. MAR09748
   (7Z)-octadecenoic acid [lysosome] → (7Z)-octadecenoic acid [cytosol]

2464. MAR09749
   (7Z)-tetradecenoic acid [lysosome] → (7Z)-tetradecenoic acid [cytosol]

2465. MAR09750
   (9E)-tetradecenoic acid [lysosome] → (9E)-tetradecenoic acid [cytosol]

2466. MAR09751
   (9Z,12Z,15Z,18Z)-TTA [lysosome] → (9Z,12Z,15Z,18Z)-TTA [cytosol]

2467. MAR09752
   (9Z,12Z,15Z,18Z,21Z)-TPA [lysosome] → (9Z,12Z,15Z,18Z,21Z)-TPA [cytosol]

2468. MAR09753
   10,13,16,19-docosatetraenoic acid [lysosome] → 10,13,16,19-docosatetraenoic acid [cytosol]

2469. MAR09754
   10,13,16-docosatriynoic acid [lysosome] → 10,13,16-docosatriynoic acid [cytosol]

2470. MAR09755
   12,15,18,21-tetracosatetraenoic acid [lysosome] → 12,15,18,21-tetracosatetraenoic acid [cytosol]

2471. MAR09756
   13,16,19-docosatrienoic acid [lysosome] → 13,16,19-docosatrienoic acid [cytosol]

2472. MAR09757
   7-palmitoleic acid [lysosome] → 7-palmitoleic acid [cytosol]

2473. MAR09758
   8,11-eicosadienoic acid [lysosome] → 8,11-eicosadienoic acid [cytosol]

2474. MAR09759
   9-eicosenoic acid [lysosome] → 9-eicosenoic acid [cytosol]

2475. MAR09760
   9-heptadecylenic acid [lysosome] → 9-heptadecylenic acid [cytosol]

2476. MAR09761
   adrenic acid [lysosome] → adrenic acid [cytosol]

2477. MAR09762
   arachidonate [lysosome] → arachidonate [cytosol]

2478. MAR09763
   behenic acid [lysosome] → behenic acid [cytosol]

2479. MAR09764
   cerotic acid [lysosome] → cerotic acid [cytosol]

2480. MAR09765
   cis-cetoleic acid [lysosome] → cis-cetoleic acid [cytosol]

2481. MAR09766
   cis-erucic acid [lysosome] → cis-erucic acid [cytosol]

2482. MAR09767
   cis-gondoic acid [lysosome] → cis-gondoic acid [cytosol]

2483. MAR09768
   cis-vaccenic acid [lysosome] → cis-vaccenic acid [cytosol]

2484. MAR09769
   DHA [lysosome] → DHA [cytosol]

2485. MAR09770
   dihomo-gamma-linolenate [lysosome] → dihomo-gamma-linolenate [cytosol]

2486. MAR09771
   DPA [lysosome] → DPA [cytosol]

2487. MAR09772
   eicosanoate [lysosome] → eicosanoate [cytosol]

2488. MAR09773
   elaidate [lysosome] → elaidate [cytosol]

2489. MAR09774
   EPA [lysosome] → EPA [cytosol]

2490. MAR09775
   gamma-linolenate [lysosome] → gamma-linolenate [cytosol]

2491. MAR09776
   heneicosanoic acid [lysosome] → heneicosanoic acid [cytosol]

2492. MAR09777
   lauric acid [lysosome] → lauric acid [cytosol]

2493. MAR09778
   lignocerate [lysosome] → lignocerate [cytosol]

2494. MAR09779
   linoleate [lysosome] → linoleate [cytosol]

2495. MAR09780
   linolenate [lysosome] → linolenate [cytosol]

2496. MAR09781
   margaric acid [lysosome] → margaric acid [cytosol]

2497. MAR09782
   mead acid [lysosome] → mead acid [cytosol]

2498. MAR09783
   myristic acid [lysosome] → myristic acid [cytosol]

2499. MAR09784
   nervonic acid [lysosome] → nervonic acid [cytosol]

2500. MAR00339
   ATP [cytosol] + H2O [cytosol] + nervonic acid [cytosol] → ADP [cytosol] + H+ [cytosol] + nervonic acid [extracellular] + Pi [cytosol]
   Genes: ABCA1

2501. MAR00336
   nervonic acid [extracellular] → nervonic acid [cytosol]
   Genes: SLC27A6 or FABP3 or SLC27A1 or CD36 or SLC27A3 or FABP2 or FABP1 or FABP7 or FABP5 or SLC27A4 or FABP6 or FABP4 or FABP12 or FABP9

2502. MAR08947, EC 6.2.1.-
   Na+ [extracellular] + nervonic acid [extracellular] → Na+ [cytosol] + nervonic acid [cytosol]
   Genes: SLC27A6 or SLC27A1 or SLC27A3 or SLC27A4

2503. Transport of 15-Tetracosenoate, Diffusion
   ATP [cytosol] + H2O [cytosol] + nervonic acid [extracellular] → ADP [cytosol] + H+ [cytosol] + nervonic acid [cytosol] + Pi [cytosol]
   Genes: SLC27A5 or SLC27A6 or SLC27A1 or SLC27A2 or SLC27A3 or SLC27A4
   Evidence: PMID 16868315, 17901542, 16357361, 17495600

2504. MAR09785
   nonadecylic acid [lysosome] → nonadecylic acid [cytosol]

2505. MAR00281
   ATP [cytosol] + H2O [cytosol] + nonadecylic acid [cytosol] → ADP [cytosol] + H+ [cytosol] + nonadecylic acid [extracellular] + Pi [cytosol]
   Genes: ABCA1

2506. MAR00278
   nonadecylic acid [extracellular] → nonadecylic acid [cytosol]
   Genes: SLC27A6 or FABP3 or SLC27A1 or CD36 or SLC27A3 or FABP2 or FABP1 or FABP7 or FABP5 or SLC27A4 or FABP6 or FABP4 or FABP12 or FABP9

2507. MAR09786
   oleate [lysosome] → oleate [cytosol]

2508. MAR00265
   ATP [cytosol] + H2O [cytosol] + oleate [cytosol] → ADP [cytosol] + H+ [cytosol] + oleate [extracellular] + Pi [cytosol]
   Genes: ABCA1
   Evidence: PMID 16858612

2509. MAR00262
   oleate [extracellular] → oleate [cytosol]
   Genes: SLC27A6 or FABP3 or SLC27A1 or CD36 or SLC27A3 or FABP2 or FABP1 or FABP7 or FABP5 or SLC27A4 or FABP6 or FABP4 or FABP12 or FABP9
   Evidence: PMID 12883891, 12856180, 11023036, 1554704, 18021224, 4553030, 793184, 8725559, 8781017, 12739169

2510. MAR08940, EC 6.2.1.-
   Na+ [extracellular] + oleate [extracellular] → Na+ [cytosol] + oleate [cytosol]
   Genes: SLC27A6 or SLC27A1 or SLC27A3 or SLC27A4

2511. Uptake of Octadecenoate
   ATP [cytosol] + CoA [cytosol] + oleate [extracellular] → AMP [cytosol] + oleoyl-CoA [cytosol] + PPi [cytosol]
   Genes: SLC27A4
   Evidence: PMID 10518211, 20086080, 12856180, 26635907

2512. Fatty Acid Intracellular Transport
   oleoyl-CoA [cytosol] ⇌ oleoyl-CoA [peroxisome]

2513. Postulated Transport Reaction, EC 2.3.1.86
   oleoyl-CoA [cytosol] ⇌ oleoyl-CoA [mitochondria]

2514. MAR09787
   omega-3-arachidonic acid [lysosome] → omega-3-arachidonic acid [cytosol]

2515. MAR00359
   ATP [cytosol] + H2O [cytosol] + omega-3-arachidonic acid [cytosol] → ADP [cytosol] + H+ [cytosol] + omega-3-arachidonic acid [extracellular] + Pi [cytosol]
   Genes: ABCA1

2516. MAR00356
   omega-3-arachidonic acid [extracellular] → omega-3-arachidonic acid [cytosol]
   Genes: SLC27A6 or FABP3 or SLC27A1 or CD36 or SLC27A3 or FABP2 or FABP1 or FABP7 or FABP5 or SLC27A4 or FABP6 or FABP4 or FABP12 or FABP9

2517. MAR09788
   palmitate [lysosome] → palmitate [cytosol]

2518. MAR09789
   palmitolate [lysosome] → palmitolate [cytosol]

2519. MAR09790
   pentadecylic acid [lysosome] → pentadecylic acid [cytosol]

2520. MAR00215
   ATP [cytosol] + H2O [cytosol] + pentadecylic acid [cytosol] → ADP [cytosol] + H+ [cytosol] + pentadecylic acid [extracellular] + Pi [cytosol]
   Genes: ABCA1

2521. MAR00212
   pentadecylic acid [extracellular] → pentadecylic acid [cytosol]
   Genes: SLC27A6 or FABP3 or SLC27A1 or CD36 or SLC27A3 or FABP2 or FABP1 or FABP7 or FABP5 or SLC27A4 or FABP6 or FABP4 or FABP12 or FABP9

2522. MAR09791
   physeteric acid [lysosome] → physeteric acid [cytosol]

2523. MAR00211
   ATP [cytosol] + H2O [cytosol] + physeteric acid [cytosol] → ADP [cytosol] + H+ [cytosol] + physeteric acid [extracellular] + Pi [cytosol]
   Genes: ABCA1

2524. MAR00208
   physeteric acid [extracellular] → physeteric acid [cytosol]
   Genes: SLC27A6 or FABP3 or SLC27A1 or CD36 or SLC27A3 or FABP2 or FABP1 or FABP7 or FABP5 or SLC27A4 or FABP6 or FABP4 or FABP12 or FABP9

2525. MAR09792
   stearate [lysosome] → stearate [cytosol]

2526. MAR00253
   ATP [cytosol] + H2O [cytosol] + stearate [cytosol] → ADP [cytosol] + H+ [cytosol] + Pi [cytosol] + stearate [extracellular]
   Genes: ABCA1
   Evidence: PMID 16858612

2527. MAR00248
   stearate [extracellular] → stearate [cytosol]
   Genes: SLC27A6 or FABP3 or SLC27A1 or CD36 or SLC27A3 or FABP2 or FABP1 or FABP7 or FABP5 or SLC27A4 or FABP6 or FABP4 or FABP12 or FABP9
   Evidence: PMID 12883891, 12856180, 11023036, 1554704, 18021224, 4553030, 793184, 8725559, 8781017, 12739169

2528. MAR08941, EC 6.2.1.-
   Na+ [extracellular] + stearate [extracellular] → Na+ [cytosol] + stearate [cytosol]
   Genes: SLC27A6 or SLC27A1 or SLC27A3 or SLC27A4

2529. Uptake of Octadecanoate (N-C18:0)
   ATP [cytosol] + CoA [cytosol] + stearate [extracellular] → AMP [cytosol] + PPi [cytosol] + stearoyl-CoA [cytosol]
   Evidence: PMID 10518211, 20086080, 12856180, 26635907

2530. Fatty Acid Intracellular Transport, EC 2.4.99.7
   stearoyl-CoA [cytosol] ⇌ stearoyl-CoA [peroxisome]

2531. Transport of Stearoyl Coenzyme A from Cytosol to Peroxisomes
   ATP [cytosol] + H2O [cytosol] + stearoyl-CoA [cytosol] → ADP [cytosol] + H+ [cytosol] + Pi [cytosol] + stearoyl-CoA [peroxisome]
   Genes: ABCD1
   Evidence: PMID 10856709, 9063439, 11257506

2532. MAR09793
   stearidonic acid [lysosome] → stearidonic acid [cytosol]
   Genes: SLC27A5

2533. MAR00355
   ATP [cytosol] + H2O [cytosol] + stearidonic acid [cytosol] → ADP [cytosol] + H+ [cytosol] + Pi [cytosol] + stearidonic acid [extracellular]
   Genes: ABCA1

2534. MAR00352
   stearidonic acid [extracellular] → stearidonic acid [cytosol]
   Genes: SLC27A6 or FABP3 or SLC27A1 or CD36 or SLC27A3 or FABP2 or FABP1 or FABP7 or FABP5 or SLC27A4 or FABP6 or FABP4 or FABP12 or FABP9

2535. MAR09794
   tricosanoic acid [lysosome] → tricosanoic acid [cytosol]

2536. MAR00329
   ATP [cytosol] + H2O [cytosol] + tricosanoic acid [cytosol] → ADP [cytosol] + H+ [cytosol] + Pi [cytosol] + tricosanoic acid [extracellular]
   Genes: ABCA1

2537. MAR00326
   tricosanoic acid [extracellular] → tricosanoic acid [cytosol]
   Genes: SLC27A6 or FABP3 or SLC27A1 or CD36 or SLC27A3 or FABP2 or FABP1 or FABP7 or FABP5 or SLC27A4 or FABP6 or FABP4 or FABP12 or FABP9

2538. MAR09795
   tridecylic acid [lysosome] → tridecylic acid [cytosol]

2539. MAR00194
   ATP [cytosol] + H2O [cytosol] + tridecylic acid [cytosol] → ADP [cytosol] + H+ [cytosol] + Pi [cytosol] + tridecylic acid [extracellular]
   Genes: ABCA1

2540. MAR00191
   tridecylic acid [extracellular] → tridecylic acid [cytosol]
   Genes: SLC27A6 or FABP3 or SLC27A1 or CD36 or SLC27A3 or FABP2 or FABP1 or FABP7 or FABP5 or SLC27A4 or FABP6 or FABP4 or FABP12 or FABP9

2541. MAR09796
   ximenic acid [lysosome] → ximenic acid [cytosol]

2542. MAR00347
   ATP [cytosol] + H2O [cytosol] + ximenic acid [cytosol] → ADP [cytosol] + H+ [cytosol] + Pi [cytosol] + ximenic acid [extracellular]
   Genes: ABCA1

2543. MAR00344
   ximenic acid [extracellular] → ximenic acid [cytosol]
   Genes: SLC27A6 or FABP3 or SLC27A1 or CD36 or SLC27A3 or FABP2 or FABP1 or FABP7 or FABP5 or SLC27A4 or FABP6 or FABP4 or FABP12 or FABP9

2544. MAR00652
   CDP-ethanolamine [cytosol] ⇌ CDP-ethanolamine [Golgi apparatus]

2545. MAR00717
   CMP [cytosol] ⇌ CMP [Golgi apparatus]

2546. MAR00731
   ceramide pool [cytosol] → ceramide pool [Golgi apparatus]
   Genes: CERT1

2547. MAR00732
   CoA [cytosol] ⇌ CoA [Golgi apparatus]

2548. MAR04892
   H2O [cytosol] ⇌ H2O [Golgi apparatus]

2549. MAR04902
   O2 [cytosol] ⇌ O2 [Golgi apparatus]

2550. MAR04955
   disialyl-T antigen [Golgi apparatus] → disialyl-T antigen [cytosol]

2551. MAR07173
   disialyl-T antigen [cytosol] ⇌ disialyl-T antigen [extracellular]

2552. MAR06577
   PI pool [cytosol] ⇌ PI pool [Golgi apparatus]

2553. MAR06578
   ATP [cytosol] ⇌ ATP [Golgi apparatus]
   Genes: ARCN1 or COPE or COPB1 or COPG2 or COPG1 or COPB2

2554. MAR07201
   Xyl-L-Ser-[protein] [endoplasmic reticulum] → Xyl-L-Ser-[protein] [Golgi apparatus]

2555. MAR07431
   [protein]-L-serine [cytosol] ⇌ [protein]-L-serine [Golgi apparatus]

2556. MAR07435
   UDP-N-acetylglucosamine [cytosol] → UDP-N-acetylglucosamine [Golgi apparatus]

2557. MAR07437
   sialyl-Tn antigen [Golgi apparatus] → sialyl-Tn antigen [cytosol]

2558. MAR07184
   sialyl-Tn antigen [cytosol] ⇌ sialyl-Tn antigen [extracellular]

2559. MAR07693
   CMP [Golgi apparatus] + CMP-N-acetylneuraminate [cytosol] ⇌ CMP [cytosol] + CMP-N-acetylneuraminate [Golgi apparatus]
   Genes: SLC35A1

2560. MAR07694
   H+ [cytosol] + K+ [Golgi apparatus] ⇌ H+ [Golgi apparatus] + K+ [cytosol]
   Genes: SLC9A7 or SLC9A8

2561. MAR07695
   H+ [cytosol] + Na+ [Golgi apparatus] ⇌ H+ [Golgi apparatus] + Na+ [cytosol]
   Genes: SLC9A7 or SLC9A8

2562. MAR07740
   PAPS [cytosol] ⇌ PAPS [Golgi apparatus]
   Genes: SLC35B2

2563. MAR07743
   GDP [cytosol] + H+ [cytosol] ⇌ GDP [Golgi apparatus] + H+ [Golgi apparatus]
   Genes: KPNA6 or XPO7 or XPO6

2564. MAR07793
   H+ [cytosol] ⇌ H+ [Golgi apparatus]

2565. MAR08084
   cGMP [cytosol] ⇌ cGMP [Golgi apparatus]

2566. MAR08086
   cAMP [cytosol] ⇌ cAMP [Golgi apparatus]

2567. MAR08153
   gal-glcnac-gal-globoside [cytosol] ⇌ gal-glcnac-gal-globoside [Golgi apparatus]

2568. MAR08157
   sialyl(1,3)-sialyl(2,6)-galactosylgloboside [cytosol] ⇌ sialyl(1,3)-sialyl(2,6)-galactosylgloboside [Golgi apparatus]

2569. MAR08160
   sialyl(2,3)-sialyl(2,6)-galactosylgloboside [cytosol] ⇌ sialyl(2,3)-sialyl(2,6)-galactosylgloboside [Golgi apparatus]

2570. MAR08163
   disialylgalactosylgloboside [cytosol] ⇌ disialylgalactosylgloboside [Golgi apparatus]

2571. MAR08195
   beta-GalNAc-globoside [cytosol] ⇌ beta-GalNAc-globoside [Golgi apparatus]

2572. MAR08199
   alpha-GalNAc-globoside [cytosol] ⇌ alpha-GalNAc-globoside [Golgi apparatus]

2573. MAR08205
   D-galactosyl-N-acylsphingosine [cytosol] ⇌ D-galactosyl-N-acylsphingosine [Golgi apparatus]

2574. MAR08207
   sulfatide galactocerebroside [cytosol] ⇌ sulfatide galactocerebroside [Golgi apparatus]

2575. MAR08213
   digalactosylceramidesulfate [cytosol] ⇌ digalactosylceramidesulfate [Golgi apparatus]

2576. MAR08215
   digalactosylceramide [cytosol] ⇌ digalactosylceramide [Golgi apparatus]

2577. MAR08222
   fucosyl-galactosylgloboside [cytosol] ⇌ fucosyl-galactosylgloboside [Golgi apparatus]

2578. MAR08230
   9-O-acetylated-GD3 [cytosol] ⇌ 9-O-acetylated-GD3 [Golgi apparatus]

2579. MAR08232
   9-O-acetylated-GT3 [cytosol] ⇌ 9-O-acetylated-GT3 [Golgi apparatus]

2580. MAR08241
   SM pool [cytosol] ⇌ SM pool [Golgi apparatus]

2581. Vesicle Transport of Sphingomyelin from Golgi to Extracellular
   SM pool [Golgi apparatus] → SM pool [extracellular]

2582. Endocytosis of Sphingomyelin
   ATP [lysosome] + H2O [lysosome] + SM pool [extracellular] → ADP [lysosome] + H+ [lysosome] + Pi [lysosome] + SM pool [lysosome]

2583. MAR08252
   galgalgalthcrm heparan sulfate [cytosol] ⇌ galgalgalthcrm heparan sulfate [Golgi apparatus]

2584. MAR08265
   fucacgalfucgalacglcgalgluside heparan sulfate [cytosol] ⇌ fucacgalfucgalacglcgalgluside heparan sulfate [Golgi apparatus]

2585. MAR08269
   fucgalfucgalacglcgalgluside heparan sulfate [cytosol] ⇌ fucgalfucgalacglcgalgluside heparan sulfate [Golgi apparatus]

2586. MAR08272
   glycolipid [cytosol] ⇌ glycolipid [Golgi apparatus]

2587. MAR08282
   galfuc12gal14acglcgalgluside heparan sulfate [cytosol] ⇌ galfuc12gal14acglcgalgluside heparan sulfate [Golgi apparatus]

2588. MAR08289
   type III A glycolipid [cytosol] ⇌ type III A glycolipid [Golgi apparatus]

2589. MAR08296
   type IIIAb [cytosol] ⇌ type IIIAb [Golgi apparatus]

2590. MAR08299
   galfucgalacglcgal14acglcgalgluside heparan sulfate [cytosol] ⇌ galfucgalacglcgal14acglcgalgluside heparan sulfate [Golgi apparatus]

2591. Blood Group Intracellular Transport, EC 3.2.1.23
   galfucgalacglcgal14acglcgalgluside heparan sulfate [Golgi apparatus] ⇌ G00083 [cytosol]

2592. MAR09646
   G00083 [cytosol] ⇌ G00083 [extracellular]

2593. MAR08303
   galgalfucfucgalacglcgalacglcgal14acglcgalgluside heparan sulfate [cytosol] ⇌ galgalfucfucgalacglcgalacglcgal14acglcgalgluside heparan sulfate [Golgi apparatus]

2594. MAR08310
   fucfucfucgalacglc13galacglcgal14acglcgalgluside heparan sulfate [cytosol] ⇌ fucfucfucgalacglc13galacglcgal14acglcgalgluside heparan sulfate [Golgi apparatus]

2595. MAR08312
   fucfuc132galacglcgal14acglcgalgluside heparan sulfate [cytosol] ⇌ fucfuc132galacglcgal14acglcgalgluside heparan sulfate [Golgi apparatus]

2596. MAR08314
   fucfucfucgalacglcgal14acglcgalgluside heparan sulfate [cytosol] ⇌ fucfucfucgalacglcgal14acglcgalgluside heparan sulfate [Golgi apparatus]

2597. MAR08320
   IV3Neu5Ac,III4Fuc-Lc4Cer [cytosol] ⇌ IV3Neu5Ac,III4Fuc-Lc4Cer [Golgi apparatus]

2598. MAR08323
   lacto-N-fucopentaosyl-III-ceramide [cytosol] ⇌ lacto-N-fucopentaosyl-III-ceramide [Golgi apparatus]

2599. MAR08328
   3,8-LD1 [cytosol] ⇌ 3,8-LD1 [Golgi apparatus]

2600. MAR08335
   III3Fuc-nLc6Cer [cytosol] ⇌ III3Fuc-nLc6Cer [Golgi apparatus]

2601. MAR08338
   VI3NeuAc-nLc6Cer [cytosol] ⇌ VI3NeuAc-nLc6Cer [Golgi apparatus]

2602. MAR08673
   CO2 [cytosol] ⇌ CO2 [Golgi apparatus]

2603. MAR08793
   PAP [Golgi apparatus] → PAP [cytosol]

2604. MAR08834
   Pi [Golgi apparatus] → Pi [cytosol]

2605. MAR08856
   UDP-galactose [cytosol] → UDP-galactose [Golgi apparatus]

2606. MAR08874
   IV3NeuAc,III3Fuc-nLc4Cer [cytosol] ⇌ IV3NeuAc,III3Fuc-nLc4Cer [Golgi apparatus]

2607. MAR08880
   GD1beta [cytosol] ⇌ GD1beta [Golgi apparatus]

2608. MAR08882
   GD1c [cytosol] ⇌ GD1c [Golgi apparatus]

2609. MAR08895
   GP1calpha [cytosol] ⇌ GP1calpha [Golgi apparatus]

2610. MAR08897
   GP1c [cytosol] ⇌ GP1c [Golgi apparatus]

2611. MAR08900
   GQ1balpha [cytosol] ⇌ GQ1balpha [Golgi apparatus]

2612. MAR08902
   GQ1b [cytosol] ⇌ GQ1b [Golgi apparatus]

2613. MAR08904
   GT1a [cytosol] ⇌ GT1a [Golgi apparatus]

2614. MAR08920
   mannose [Golgi apparatus] → mannose [cytosol]

2615. MAR09664
   1,2-diacylglycerol-LD-TAG pool [Golgi apparatus] → 1,2-diacylglycerol-LD-TAG pool [cytosol]

2616. MAR09665
   AMP [Golgi apparatus] ⇌ AMP [cytosol]

2617. MAR09666
   phosphatidate-LD-PC pool [Golgi apparatus] → phosphatidate-LD-PC pool [cytosol]

2618. phosphatidate-LD-PC pool transport(Cytosol to Mitochondria)
   phosphatidate-LD-PC pool [cytosol] ⇌ phosphatidate-LD-PC pool [mitochondria]

2619. MAR09667
   n5m2masn [Golgi apparatus] ⇌ n5m2masn [cytosol]

2620. MAR09648
   n5m2masn [cytosol] ⇌ n5m2masn [extracellular]

2621. MAR09668
   glcnac-alpha-1,4-core 2 [Golgi apparatus] ⇌ glcnac-alpha-1,4-core 2 [cytosol]

2622. MAR09655
   glcnac-alpha-1,4-core 2 [cytosol] ⇌ glcnac-alpha-1,4-core 2 [extracellular]

2623. MAR09669
   core 5 [Golgi apparatus] ⇌ core 5 [cytosol]

2624. MAR09660
   core 5 [cytosol] ⇌ core 5 [extracellular]

2625. MAR09670
   core 7 [Golgi apparatus] ⇌ core 7 [cytosol]

2626. MAR09661
   core 7 [cytosol] ⇌ core 7 [extracellular]

2627. MAR09671
   core 8 [Golgi apparatus] ⇌ core 8 [cytosol]

2628. MAR09662
   core 8 [cytosol] ⇌ core 8 [extracellular]

2629. MAR07182
   G00032 [Golgi apparatus] → G00032 [extracellular]

2630. MAR07330
   G00022 [Golgi apparatus] → G00022 [extracellular]

2631. MAR04313
   D-glucitol [cytosol] ⇌ D-glucitol [Golgi apparatus]
   Genes: ARCN1 or COPE or COPB1 or COPG2 or COPG1 or COPB2

2632. MAR07307
   (alpha-D-mannosyl)8-beta-D-mannosyl-diacetylchitobiosyl-L-asparagine (protein) [endoplasmic reticulum] → (alpha-D-mannosyl)8-beta-D-mannosyl-diacetylchitobiosyl-L-asparagine (protein) [Golgi apparatus]

2633. MAR01809
   5beta-cholestan-3alpha,7alpha,12alpha-triol [cytosol] ⇌ 5beta-cholestan-3alpha,7alpha,12alpha-triol [endoplasmic reticulum]

2634. MAR00730
   ceramide pool [cytosol] ⇌ ceramide pool [endoplasmic reticulum]
   Genes: CERT1 or VAPB or CSNK1G2 or PPM1L or PRKD1
   Evidence: PMID 10856719

2635. MAR00768
   glucosylceramide pool [cytosol] → glucosylceramide pool [endoplasmic reticulum]
   Genes: CERT1
   Evidence: PMID 10856719

2636. MAR00966
   5(S)-HETE [cytosol] → 5(S)-HETE [endoplasmic reticulum]

2637. MAR01035
   GSH [cytosol] ⇌ GSH [endoplasmic reticulum]

2638. MAR01143
   5-oxo-6-trans-LTB4 [cytosol] ⇌ 5-oxo-6-trans-LTB4 [endoplasmic reticulum]

2639. MAR01189
   5-oxo-(6E)-12-epi-LTB4 [cytosol] ⇌ 5-oxo-(6E)-12-epi-LTB4 [endoplasmic reticulum]

2640. MAR01240
   10,11-dihydro-20-trihydroxy-LTB4 [endoplasmic reticulum] → 10,11-dihydro-20-trihydroxy-LTB4 [cytosol]

2641. MAR01252
   20-CoA-20-oxo-LTB4 [cytosol] ⇌ 20-CoA-20-oxo-LTB4 [endoplasmic reticulum]

2642. MAR01269
   10,11-dihydro-LTB4-CoA [cytosol] → 10,11-dihydro-LTB4-CoA [endoplasmic reticulum]

2643. MAR01392, EC 1.14.99.1
   2 H+ [cytosol] + prostaglandin G1 [cytosol] ⇌ H2O [endoplasmic reticulum] + prostaglandin H1 [cytosol]
   Genes: PTGS2 or PTGS1

2644. MAR01937
   pregnenolone [cytosol] ⇌ pregnenolone [endoplasmic reticulum]

2645. MAR01998
   cortisol [cytosol] ⇌ cortisol [endoplasmic reticulum]

2646. MAR02039
   estrone [cytosol] ⇌ estrone [endoplasmic reticulum]

2647. MAR02066
   estrone-2,3-quinone [cytosol] ⇌ estrone-2,3-quinone [endoplasmic reticulum]

2648. MAR02081
   estrone-3,4-quinone [cytosol] ⇌ estrone-3,4-quinone [endoplasmic reticulum]

2649. MAR02092
   17beta-estradiol-3,4-quinone [cytosol] ⇌ 17beta-estradiol-3,4-quinone [endoplasmic reticulum]

2650. MAR02103
   17beta-estradiol-2,3-quinone [cytosol] ⇌ 17beta-estradiol-2,3-quinone [endoplasmic reticulum]

2651. MAR02554
   leukotriene B5 [cytosol] ⇌ leukotriene B5 [endoplasmic reticulum]

2652. MAR03953
   6-phospho-D-gluconate [cytosol] ⇌ 6-phospho-D-gluconate [endoplasmic reticulum]

2653. MAR04846
   AMP [cytosol] + ATP [endoplasmic reticulum] ⇌ AMP [endoplasmic reticulum] + ATP [cytosol]
   Evidence: PMID 14598172, 18406340, 9759482

2654. alpha-D-Glucose 6-phosphate ketol-isomerase
   glucose-6-phosphate [cytosol] ⇌ glucose-6-phosphate [endoplasmic reticulum]
   Genes: SLC37A4
   Evidence: PMID 11879177, 12062448

2655. MAR04876
   ribose-5-phosphate [cytosol] ⇌ ribose-5-phosphate [endoplasmic reticulum]

2656. MAR04877
   ribulose-5-phosphate [cytosol] ⇌ ribulose-5-phosphate [endoplasmic reticulum]
   Evidence: PMID 16756494

2657. MAR04883
   H2O [cytosol] ⇌ H2O [endoplasmic reticulum]
   Evidence: PMID 3888072, 4684694

2658. MAR04894
   O2 [cytosol] ⇌ O2 [endoplasmic reticulum]

2659. ATP:ADP phosphatransferase
   ADP [endoplasmic reticulum] + ATP [cytosol] → ADP [cytosol] + ATP [endoplasmic reticulum]
   Genes: NME3 or NME4 or NME7 or AK9 or NME6 or NME1 or NME2
   Evidence: PMID 1459, 18406340, 8132483, 14598172

2660. MAR04913
   CoA [cytosol] ⇌ CoA [endoplasmic reticulum]
   Evidence: PMID 14598172

2661. MAR04917
   CO2 [cytosol] ⇌ CO2 [endoplasmic reticulum]
   Evidence: PMID 3888072, 911815

2662. MAR04941
   CMP [cytosol] ⇌ CMP [endoplasmic reticulum]
   Evidence: PMID 7325681

2663. MAR05012
   N-acetyl-D-mannosamine [endoplasmic reticulum] → N-acetyl-D-mannosamine [extracellular]

2664. MAR05203
   apoB100 [cytosol] → apoB100 [endoplasmic reticulum]
   Evidence: PMID 12006608

2665. MAR05205
   apoA1 [cytosol] → apoA1 [endoplasmic reticulum]
   Evidence: PMID 12006608

2666. MAR05207
   apoC1 [cytosol] → apoC1 [endoplasmic reticulum]
   Evidence: PMID 12006608

2667. MAR05209
   apoC2 [cytosol] → apoC2 [endoplasmic reticulum]
   Evidence: PMID 12006608

2668. MAR05210
   apoC3 [cytosol] → apoC3 [endoplasmic reticulum]
   Evidence: PMID 12006608

2669. MAR05211
   apoE [cytosol] → apoE [endoplasmic reticulum]
   Evidence: PMID 12006608

2670. MAR05245
   VLDL [endoplasmic reticulum] → VLDL [extracellular]

2671. MAR00006, EC 3.1.1.34, 3.1.1.23
   VLDL → 10385 TAG-VLDL pool + VLDL remnant  (extracellular)
   Genes: MGLL or ABHD12 or SDC1 or ABHD6 or LPL or GPIHBP1

2672. triacylglycerol acylhydrolase, EC 3.1.1.34
   H2O + TAG-VLDL pool → 1,2-diacylglycerol-VLDL pool + fatty acid-VLDL pool  (extracellular)
   Genes: LPL

2673. 1,2-diacyl-sn-glycerol acylhydrolase, EC 3.1.1.34
   1,2-diacylglycerol-VLDL pool + H2O → 1-acylglycerol-VLDL pool + fatty acid-VLDL pool  (extracellular)
   Genes: LPL

2674. MAR00009
   1-acylglycerol-VLDL pool [extracellular] → 1-acylglycerol-VLDL pool [cytosol]

2675. Triacylglycerol Transport, EC 3.1.6.2
   TAG-VLDL pool [extracellular] ⇌ TAG-VLDL pool [cytosol]

2676. TAG-VLDL pool transport (Cytosol to Endoplasmic reticulum)
   TAG-VLDL pool [cytosol] ⇌ TAG-VLDL pool [endoplasmic reticulum]

2677. MAR05241
   VLDL remnant [extracellular] → VLDL remnant [lysosome]
   Genes: LDLR

2678. MAR05342
   H+ [cytosol] + Pi [cytosol] ⇌ H+ [endoplasmic reticulum] + Pi [endoplasmic reticulum]
   Genes: SLC17A7 or SLC17A3
   Evidence: PMID 8691743

2679. MAR05347
   PPi [cytosol] ⇌ PPi [endoplasmic reticulum]
   Evidence: PMID 3031070, 6253473

2680. MAR05354
   CDP-choline [cytosol] ⇌ CDP-choline [endoplasmic reticulum]

2681. MAR06386
   glucose-6-phosphate [cytosol] + Pi [endoplasmic reticulum] → glucose-6-phosphate [endoplasmic reticulum] + Pi [cytosol]
   Genes: SLC37A4
   Evidence: PMID 12811562

2682. MAR06387
   Na+ [cytosol] + Pi [cytosol] ⇌ Na+ [endoplasmic reticulum] + Pi [endoplasmic reticulum]
   Evidence: PMID 17466261

2683. MAR06388
   Pi [endoplasmic reticulum] + PPi [cytosol] ⇌ Pi [cytosol] + PPi [endoplasmic reticulum]
   Evidence: PMID 8691743

2684. MAR06425
   alpha-tocotrienol [cytosol] ⇌ alpha-tocotrienol [endoplasmic reticulum]

2685. MAR06430
   13-carboxy-alpha-tocotrienol [endoplasmic reticulum] → 13-carboxy-alpha-tocotrienol [cytosol]

2686. MAR06431
   13-carboxy-alpha-tocotrienol [cytosol] → 13-carboxy-alpha-tocotrienol [mitochondria]

2687. MAR06445
   13-carboxy-gamma-tocotrienol [endoplasmic reticulum] → 13-carboxy-gamma-tocotrienol [cytosol]

2688. MAR06446
   13-carboxy-gamma-tocotrienol [cytosol] → 13-carboxy-gamma-tocotrienol [mitochondria]

2689. MAR06463
   gamma-tocopherol [cytosol] ⇌ gamma-tocopherol [endoplasmic reticulum]

2690. MAR06468
   13-carboxy-gamma-tocopherol [cytosol] ⇌ 13-carboxy-gamma-tocopherol [endoplasmic reticulum]

2691. MAR06475
   alpha-tocopherol [cytosol] ⇌ alpha-tocopherol [endoplasmic reticulum]

2692. MAR06480
   13-carboxy-alpha-tocopherol [endoplasmic reticulum] → 13-carboxy-alpha-tocopherol [cytosol]

2693. MAR06481
   13-carboxy-alpha-tocopherol [cytosol] → 13-carboxy-alpha-tocopherol [mitochondria]

2694. MAR07257
   dolichyl-phosphate [endoplasmic reticulum] → dolichyl-phosphate [cytosol]

2695. MAR07272
   dolichyl-phosphate-D-mannose [cytosol] → dolichyl-phosphate-D-mannose [endoplasmic reticulum]